One subsystem of Path2Models BMID000000142241, a genome-scale metabolic model of Leptospirillum ferriphilum (strain ML-04): 18 reactions and 21 genes.
The model assigns no subsystems; reactions are grouped by the KEGG pathway of their KEGG reaction, so a group may be only a fragment of its pathway. Arrows are two-way because the pipeline did not curate directions.

reaction | equation | compartment | EC | gene rule | PMID
alpha-D-Glucose 6-phosphate ketol-isomerase | beta-D-fructofuranose 6-phosphate(2-) ⇌ alpha-D-glucose 6-phosphate(2-) | intracellular | 5.3.1.9 | LFML04_0994 or LFML04_1631 | -
alpha-D-Glucose 1-phosphate 1,6-phosphomutase | alpha-D-glucose 6-phosphate(2-) ⇌ alpha-D-glucose 1-phosphate(2-) | intracellular | 5.4.2.10, 5.4.2.2, 5.4.2.5, 5.4.2.6, 5.4.2.8 | LFML04_1021 or LFML04_1327 | -
UTP:alpha-D-glucose-1-phosphate uridylyltransferase | H(+) + diphosphate(3-) + UDP-D-glucose(2-) ⇌ H(+) + UTP (3-) + alpha-D-glucose 1-phosphate(2-) | intracellular | 2.7.7.9 | LFML04_0141 or LFML04_0776 | -
ATP:alpha-D-glucose-1-phosphate adenylyltransferase | H(+) + ATP + alpha-D-glucose 1-phosphate(2-) ⇌ diphosphate(3-) + ADP-D-glucose | intracellular | 2.7.7.27 | LFML04_2394 | -
ADP-glucose:1,4-alpha-D-glucan 4-alpha-D-glucosyltransferase | linear maltodextrin + ADP ⇌ ADP-D-glucose + linear maltodextrin | intracellular | 2.4.1.21 | LFML04_1405 | -
1,4-alpha-D-Glucan:orthophosphate alpha-D-glucosyltransferase | linear maltodextrin + alpha-D-glucose 1-phosphate(2-) ⇌ starch + phosphate | intracellular | 2.4.1.1 | LFML04_1326 | -
1,4-alpha-D-Glucan glucanohydrolase | starch ⇌ starch + H2O | intracellular | 3.2.1.1 | LFML04_0735 | -
R09995 | alpha,alpha-trehalose ⇌ starch | intracellular | - | LFML04_0732 or LFML04_0733 or LFML04_2195 | -
alpha-maltose 1-phosphate:(1->4)-alpha-D-glucan 4-alpha-D-maltosyltransferase | linear maltodextrin + phosphate ⇌ alpha-maltose 1-phosphate + linear maltodextrin | intracellular | 2.4.99.16 | LFML04_0743 | -
ATP:alpha-D-glucose 6-phosphotransferase | H(+) + alpha-D-glucose 6-phosphate(2-) + ADP ⇌ ATP + alpha-D-glucose | intracellular | 2.7.1.1, 2.7.1.2 | LFML04_1634 | -
alpha-D-Glucose 6-phosphate phosphohydrolase | H2O + alpha-D-glucose 6-phosphate(2-) ⇌ phosphate + alpha-D-glucose | intracellular | 3.1.3.9 | LFML04_1634 | -
UDPglucose:D-glucose-6-phosphate 1-alpha-D-glucosyltransferase | H(+) + UDP + alpha,alpha-trehalose 6-phosphate(2-) ⇌ alpha-D-glucose 6-phosphate(2-) + UDP-D-glucose(2-) | intracellular | 2.4.1.15 | LFML04_1565 | -
UDP-glucose:NAD+ 6-oxidoreductase | H2O + UDP-D-glucose(2-) + 2 NAD(+) ⇌ 3 H(+) + 2 NADH(2-) + UDP-alpha-D-glucuronate(3-) | intracellular | 1.1.1.22 | LFML04_1455 | -
UDP-glucuronate 4-epimerase | UDP-alpha-D-galacturonate ⇌ UDP-alpha-D-glucuronate(3-) | intracellular | 5.1.3.6 | LFML04_0804 | -
UDP-glucose:glycogen 4-alpha-D-glucosyltransferase | UDP + Cellulose ⇌ UDP-D-glucose(2-) + Cellulose | intracellular | 2.4.1.12 | LFML04_0984 | -
1,4-(1,3;1,4)-beta-D-Glucan 4-glucanohydrolase | H2O + Cellulose ⇌ cellobiose + Cellulose | intracellular | 3.2.1.4, 3.2.1.91 | LFML04_2272 | -
Trehalose-6-phosphate phosphohydrolase | H2O + alpha,alpha-trehalose 6-phosphate(2-) ⇌ alpha,alpha-trehalose + phosphate | intracellular | 3.1.3.12 | LFML04_1566 | -
Maltose alpha-D-glucosylmutase | alpha,alpha-trehalose ⇌ maltose | intracellular | 5.4.99.16, 5.4.99.6 | LFML04_0735 | -

Subsystem: Starch and sucrose metabolism